AGORA2 Staphylococcus aureus A6224: Alanine and aspartate metabolism
Organism: Staphylococcus aureus A6224
8 reactions and 9 genes.

1. L-alanine dehydrogenase, EC 1.4.1.1
   L-alanine + H2O + NAD+ -> H+ + NADH + Ammonium + Pyruvate  (cytosol)
   Genes: 553568.3.692.peg or 553568.3.2058.peg

2. Alanine Racemase, EC 5.1.1.1
   L-alanine <-> D-alanine  (cytosol)
   Genes: 553568.3.2117.peg
   Rhea 20252; KEGG R00401; MetaNetX MNXR95693

3. D-alanine--D-alanine ligase (EC 6.3.2.4)
   2 D-alanine + ATP -> ADP + D-Alanyl-D-alanine + H+ + phosphate  (cytosol)
   MetaNetX MNXR614

4. Argininosuccinate Lyase, EC 4.3.2.1
   N(omega)-(L-Arginino)succinate <-> L-arginine + Fumarate  (cytosol)
   Genes: 553568.3.209_25.peg or 553568.3.2331_26.peg
   Rhea 24023; KEGG R01086; MetaNetX MNXR95948

5. Argininosuccinate Synthase, EC 6.3.4.5
   L-aspartate + ATP + L-citrulline -> AMP + N(omega)-(L-Arginino)succinate + H+ + Diphosphate  (cytosol)
   Genes: 553568.3.2330_23.peg
   Rhea 10935; KEGG R01954; MetaNetX MNXR95949

6. Asparagine Synthase (Glutamine-Hydrolysing), EC 6.3.5.4
   L-aspartate + ATP + L-glutamine + H2O -> AMP + L-asparagine + L-glutamate + H+ + Diphosphate  (cytosol)
   Rhea 12231; KEGG R00578; MetaNetX MNXR96059

7. L-Asparagine Amidohydrolase / Cyanoamino Acid Metabolism / Nitrogen Metabolism Ec:3.5.1.1 Ec:3.5.1.38
   L-asparagine + H2O -> L-aspartate + Ammonium  (cytosol)
   Genes: 553568.3.2097_15.peg
   MetaNetX MNXR81754

8. Aspartate Transaminase, EC 2.6.1.1
   2-Oxoglutarate + L-aspartate <-> L-glutamate + Oxaloacetate  (cytosol)
   Genes: 553568.3.239.peg or 553568.3.31.peg
   Rhea 21827; KEGG R00355; MetaNetX MNXR96079